One subsystem of GCA_001314995.1 (dienerlab/2026_strain_course), a genome-scale metabolic model of an organism or community that the file does not name: 7 reactions and 5 genes.

1. NAD+ phosphohydrolase, EC 3.6.1.23, 3.6.1.9
   H2O + NAD -> 2 H+ + AMP + Nicotinamide ribonucleotide  (cytosol)
   Genes: CP012938_1_1726 or CP012938_1_3534

2. ATP:nicotinamide-nucleotide adenylyltransferase, EC 2.7.7.18
   ATP + Nicotinamide ribonucleotide <-> NAD + PPi  (cytosol)
   Genes: CP012938_1_1923

3. Nicotinamide-D-ribonucleotide amidohydrolase, EC 3.5.1.42
   H2O + Nicotinamide ribonucleotide -> NH3 + Nicotinate ribonucleotide  (cytosol)
   Genes: CP012938_1_715

4. ATP:nicotinamide-nucleotide adenylyltransferase, EC 2.7.7.18
   ATP + Nicotinate ribonucleotide <-> PPi + Deamido-NAD  (cytosol)
   Genes: CP012938_1_1923

5. deamido-NAD+:ammonia ligase (AMP-forming), EC 6.3.5.1
   ATP + NH3 + Deamido-NAD -> 2 H+ + NAD + AMP + PPi  (cytosol)
   Genes: CP012938_1_100

6. Deamido-NAD+:L-glutamine amido-ligase (AMP-forming), EC 6.3.5.1
   H2O + ATP + L-Glutamine + Deamido-NAD -> 2 H+ + NAD + AMP + L-Glutamate + PPi  (cytosol)
   Genes: CP012938_1_100

7. Deamino-NAD+ nucleotidohydrolase, EC 3.6.1.23, 3.6.1.9
   H2O + Deamido-NAD -> 2 H+ + AMP + Nicotinate ribonucleotide  (cytosol)
   Genes: CP012938_1_1726 or CP012938_1_3534

Genes: CP012938_1_1726, CP012938_1_3534, CP012938_1_1923, CP012938_1_100, CP012938_1_715

Subsystem: NAD salvage pathway II (PNC IV cycle)